Glycolysis / Gluconeogenesis in Sphaerobacter thermophilus (strain DSM 20745 / S 6022)
Subsystem of Path2Models BMID000000141874, a genome-scale metabolic model of Sphaerobacter thermophilus (strain DSM 20745 / S 6022). It holds 42 reactions and 75 genes.
The model assigns no subsystems; reactions are grouped by the KEGG pathway of their KEGG reaction, so a group may be only a fragment of its pathway. Arrows are two-way because the pipeline did not curate directions.

- H(+) + D-fructofuranose 1,6-bisphosphate(4-) + ADP <=> ATP + beta-D-fructofuranose 6-phosphate(2-) in the intracellular. ATP:D-fructose-6-phosphate 1-phosphotransferase (EC 2.7.1.11), encoded by Sthe_0688 or Sthe_1343 or Sthe_1002 or MetaCyc_GHJN_696_MONOMER or MetaCyc_GHJN_1378_MONOMER. KEGG R00756, R04779.
- H2O + D-fructofuranose 1,6-bisphosphate(4-) <=> beta-D-fructofuranose 6-phosphate(2-) + phosphate in the intracellular. D-Fructose-1,6-bisphosphate 1-phosphohydrolase (EC 3.1.3.11), encoded by Sthe_1002 or Sthe_0688 or Sthe_1343 or MetaCyc_GHJN_1024_MONOMER. KEGG R00762, R04780.
- beta-D-fructofuranose 6-phosphate(2-) <=> alpha-D-glucose 6-phosphate(2-) in the intracellular. alpha-D-Glucose 6-phosphate ketol-isomerase (EC 5.3.1.9), encoded by Sthe_2434. KEGG R02740.
- alpha-D-glucose 6-phosphate(2-) <=> beta-D-glucose 6-phosphate(2-) in the intracellular. alpha-D-Glucose 6-phosphate ketol-isomerase (EC 5.1.3.15, 5.3.1.9), encoded by Sthe_2434. KEGG R02739.
- beta-D-fructofuranose 6-phosphate(2-) <=> beta-D-glucose 6-phosphate(2-) in the intracellular. D-glucose-6-phosphate aldose-ketose-isomerase (EC 5.3.1.9), encoded by Sthe_2434. KEGG R00771, R03321.
- H(+) + beta-D-glucose 6-phosphate(2-) + ADP <=> beta-D-glucose + ATP in the intracellular. ATP:beta-D-glucose 6-phosphotransferase (EC 2.7.1.1, 2.7.1.2), encoded by Sthe_0310 or MetaCyc_GHJN_310_MONOMER. KEGG R01600.
- beta-D-glucose + an oligophosphate <=> an oligophosphate + beta-D-glucose 6-phosphate(2-) in the intracellular. Polyphosphate:D-glucose 6-phosphotransferase (EC 2.7.1.63), encoded by Sthe_0310. KEGG R02187.
- an oligophosphate + alpha-D-glucose <=> an oligophosphate + alpha-D-glucose 6-phosphate(2-) in the intracellular. Polyphosphate:D-glucose 6-phosphotransferase (EC 2.7.1.63), encoded by Sthe_0310. KEGG R02189.
- H(+) + alpha-D-glucose 6-phosphate(2-) + ADP <=> ATP + alpha-D-glucose in the intracellular. ATP:alpha-D-glucose 6-phosphotransferase (EC 2.7.1.1, 2.7.1.2), encoded by Sthe_0310. KEGG R01786.
- H2O + alpha-D-glucose 6-phosphate(2-) <=> phosphate + alpha-D-glucose in the intracellular. alpha-D-Glucose 6-phosphate phosphohydrolase (EC 3.1.3.9), encoded by Sthe_0310. KEGG R01788.
- H(+) + AMP + alpha-D-glucose 6-phosphate(2-) <=> ADP + alpha-D-glucose in the intracellular. ADP:D-glucose 6-phosphotransferase (EC 2.7.1.147), encoded by Sthe_0310. KEGG R09085.
- beta-D-glucose <=> alpha-D-glucose in the intracellular. D-glucose 1-epimerase (EC 5.1.3.3), no gene assigned. KEGG R01602.
- alpha-D-glucose 6-phosphate(2-) <=> alpha-D-glucose 1-phosphate(2-) in the intracellular. alpha-D-Glucose 1-phosphate 1,6-phosphomutase (EC 5.4.2.10, 5.4.2.2, 5.4.2.5, 5.4.2.6, 5.4.2.8), encoded by MetaCyc_GHJN_1392_MONOMER. KEGG R00959.
- H(+) + AMP + beta-D-glucose 6-phosphate(2-) <=> beta-D-glucose + ADP in the intracellular. ADP:D-glucose 6-phosphotransferase (EC 2.7.1.147), encoded by Sthe_0310. KEGG R09086.
- H(+) + AMP + D-fructofuranose 1,6-bisphosphate(4-) <=> ADP + beta-D-fructofuranose 6-phosphate(2-) in the intracellular. ADP:D-fructose-6-phosphate 1-phosphotransferase (EC 2.7.1.146), encoded by Sthe_0688 or Sthe_1002 or Sthe_1343. KEGG R05805, R09084.
- 3-phosphonato-D-glyceroyl phosphate(4-) + ADP <=> 3-phospho-D-glycerate + ATP in the intracellular. ATP:3-phospho-D-glycerate 1-phosphotransferase (EC 2.7.2.3), encoded by Sthe_1252 or MetaCyc_GHJN_1280_MONOMER. KEGG R01512.
- 3-phospho-D-glycerate <=> 2-phospho-D-glycerate in the intracellular. 2-Phospho-D-glycerate 2,3-phosphomutase (EC 5.4.2.1, 5.4.2.4), encoded by Sthe_0458 or Sthe_1072 or Sthe_1664 or MetaCyc_GHJN_1094_MONOMER or MetaCyc_GHJN_1716_MONOMER. KEGG R01518.
- H2O + phosphoenolpyruvate <=> 2-phospho-D-glycerate in the intracellular. 2-phospho-D-glycerate hydro-lyase (phosphoenolpyruvate-forming) (EC 4.2.1.11), encoded by Sthe_1667 or MetaCyc_GHJN_1719_MONOMER. KEGG R00658.
- 2 H(+) + 3-phospho-D-glycerate + 2 reduced ferredoxin <=> 2 oxidized ferredoxin + H2O + D-glyceraldehyde 3-phosphate in the intracellular. D-glyceraldehyde-3-phosphate:ferredoxin oxidoreductase (EC 1.2.7.5, 1.2.7.6), encoded by Sthe_3386. KEGG R07159.
- H(+) + NADH(2-) + 3-phosphonato-D-glyceroyl phosphate(4-) <=> D-glyceraldehyde 3-phosphate + NAD(+) + phosphate in the intracellular. D-glyceraldehyde-3-phosphate:NAD+ oxidoreductase (phosphorylating) (EC 1.2.1.12, 1.2.1.13, 1.2.1.59), encoded by Sthe_1253 or MetaCyc_GHJN_1281_MONOMER. KEGG R01061.
- glycerone phosphate <=> D-glyceraldehyde 3-phosphate in the intracellular. D-glyceraldehyde-3-phosphate aldose-ketose-isomerase (EC 5.3.1.1), encoded by Sthe_1251 or MetaCyc_GHJN_1279_MONOMER. KEGG R01015.
- H(+) + 3-phosphonato-D-glyceroyl phosphate(4-) + NADPH <=> NADP(+) + D-glyceraldehyde 3-phosphate + phosphate in the intracellular. D-glyceraldehyde-3-phosphate:NADP+ oxidoreductase (phosphorylating) (EC 1.2.1.13, 1.2.1.59), encoded by Sthe_1253. KEGG R01063.
- H2O + NADP(+) + D-glyceraldehyde 3-phosphate <=> 2 H(+) + 3-phospho-D-glycerate + NADPH in the intracellular. D-glyceraldehyde 3-phosphate:NADP+ oxidoreductase (EC 1.2.1.9), encoded by Sthe_3386. KEGG R01058.
- D-fructofuranose 1,6-bisphosphate(4-) <=> D-glyceraldehyde 3-phosphate + glycerone phosphate in the intracellular. D-fructose-1,6-bisphosphate D-glyceraldehyde-3-phosphate-lyase (glycerone-phosphate-forming) (EC 4.1.2.13), encoded by MetaCyc_GHJN_2006_MONOMER. KEGG R01068, R01070.
- H2O + NADP(+) + acetaldehyde <=> 2 H(+) + acetate + NADPH in the intracellular. Acetaldehyde:NADP+ oxidoreductase (EC 1.2.1.3, 1.2.1.4, 1.2.1.5), encoded by Sthe_0805 or Sthe_2909. KEGG R00711.
- H2O + acetaldehyde + NAD(+) <=> 2 H(+) + NADH(2-) + acetate in the intracellular. Acetaldehyde:NAD+ oxidoreductase (EC 1.17.1.4, 1.2.1.18, 1.2.1.19, 1.2.1.21, 1.2.1.22, 1.2.1.24, 1.2.1.28, 1.2.1.3, 1.2.1.31, 1.2.1.32, 1.2.1.36, 1.2.1.39, 1.2.1.41, 1.2.1.46, 1.2.1.47, 1.2.1.48, 1.2.1.5, 1.2.1.69, 1.2.1.8, 1.5.1.12), encoded by Sthe_0805 or Sthe_2909 or MetaCyc_GHJN_2966_MONOMER or MetaCyc_GHJN_820_MONOMER or MetaCyc_GHJN_1705_MONOMER. KEGG R00710.
- diphosphate(3-) + AMP + acetyl-CoA(4-) <=> CoA + acetate + ATP in the intracellular. Acetate:CoA ligase (AMP-forming) (EC 6.2.1.1), encoded by Sthe_1581 or Sthe_2025 or Sthe_2381 or Sthe_3523 or MetaCyc_GHJN_1627_MONOMER. KEGG R00235.
- CoA + acetate + ATP <=> acetyl-CoA(4-) + ADP + phosphate in the intracellular. Acetate:CoA ligase (ADP-forming) (EC 6.2.1.13), encoded by Sthe_1581 or Sthe_2025 or Sthe_2381 or Sthe_3523. KEGG R00229.
- dihydrolipoylprotein + acetyl-CoA(4-) <=> CoA + [Dihydrolipoyllysine-residue acetyltransferase] S-acetyldihydrolipoyllysine in the intracellular. acetyl-CoA:enzyme N6-(dihydrolipoyl)lysine S-acetyltransferase (EC 2.3.1.12), encoded by Sthe_1933 or Sthe_3226 or Sthe_0229 or Sthe_0230 or Sthe_1934 or Sthe_1935 or Sthe_2121 or Sthe_3132 or Sthe_3133 or Sthe_3224 or Sthe_3225 or Sthe_3478. KEGG R02569.
- H(+) + [Dihydrolipoyllysine-residue acetyltransferase] S-acetyldihydrolipoyllysine + Thiamine diphosphate <=> 2-Hydroxyethyl-ThPP + Enzyme N6-(lipoyl)lysine in the intracellular. R03270 (EC 1.2.4.1), encoded by Sthe_0229 or Sthe_0230 or Sthe_1934 or Sthe_1935 or Sthe_2121 or Sthe_3132 or Sthe_3133 or Sthe_3224 or Sthe_3225 or Sthe_1933 or Sthe_3226 or Sthe_3478. KEGG R03270.
- H(+) + H(+) + pyruvate + Thiamine diphosphate <=> CO(2) + 2-Hydroxyethyl-ThPP in the intracellular. pyruvate:thiamin diphosphate acetaldehydetransferase (decarboxylating) (EC 1.2.4.1, 2.2.1.6, 4.1.1.1), encoded by Sthe_0229 or Sthe_0230 or Sthe_1934 or Sthe_1935 or Sthe_2121 or Sthe_3132 or Sthe_3133 or Sthe_3224 or Sthe_3225 or Sthe_0507 or Sthe_1009 or Sthe_1095 or Sthe_1556 or Sthe_1557 or Sthe_2054 or Sthe_2587 or Sthe_3515 or Sthe_1933 or Sthe_3226 or Sthe_3478 or MetaCyc_GHJN_3193_MONOMER or MetaCyc_GHJN_230_MONOMER or MetaCyc_GHJN_1990_MONOMER. KEGG R00014.
- CO(2) + ADP + phosphoenolpyruvate <=> ATP + oxaloacetate in the intracellular. ATP:oxaloacetate carboxy-lyase (transphosphorylating;phosphoenolpyruvate-forming) (EC 4.1.1.49), encoded by Sthe_1319 or MetaCyc_GHJN_1351_MONOMER. KEGG R00341.
- H(+) + oxaloacetate + GTP <=> CO(2) + GDP(2-) + phosphoenolpyruvate in the intracellular. GTP:oxaloacetate carboxy-lyase (adding GTP;phosphoenolpyruvate-forming) (EC 4.1.1.32), encoded by Sthe_1319. KEGG R00431.
- H(+) + CO(2) + reduced ferredoxin + acetyl-CoA(4-) <=> CoA + oxidized ferredoxin + pyruvate in the intracellular. pyruvate:ferredoxin 2-oxidoreductase (CoA-acetylating) (EC 1.2.7.-, 1.2.7.1), encoded by Sthe_0229 or Sthe_0230 or Sthe_1933 or Sthe_1934 or Sthe_1935 or Sthe_2121 or Sthe_3132 or Sthe_3133 or Sthe_3224 or Sthe_3225 or Sthe_3226 or Sthe_3478. KEGG R01196.
- pyruvate + ATP <=> H(+) + ADP + phosphoenolpyruvate in the intracellular. ATP:pyruvate 2-O-phosphotransferase (EC 2.7.1.40), encoded by Sthe_1938 or Sthe_2335 or Sthe_2817 or Sthe_2818 or MetaCyc_GHJN_1993_MONOMER. KEGG R00200.
- H(+) + CO(2) + phosphoenolpyruvate + IDP <=> ITP(3-) + oxaloacetate in the intracellular. ITP:oxaloacetate carboxy-lyase (adding ITP; phosphoenolpyruvate-forming) (EC 4.1.1.32, 4.1.1.49), encoded by Sthe_1319. KEGG R00726.
- H(+) + NADH(2-) + pyruvate <=> (S)-lactate + NAD(+) in the intracellular. (S)-Lactate:NAD+ oxidoreductase (EC 1.1.1.27), encoded by Sthe_2860 or MetaCyc_GHJN_2345_MONOMER. KEGG R00703.
- H(+) + NADH(2-) + acetaldehyde <=> ethanol + NAD(+) in the intracellular. ethanol:NAD+ oxidoreductase (EC 1.1.1.1, 1.1.1.6, 1.1.1.71, 1.1.1.78), encoded by Sthe_2859 or Sthe_3385 or MetaCyc_GHJN_2916_MONOMER. KEGG R00754.
- H(+) + NADPH + acetaldehyde <=> ethanol + NADP(+) in the intracellular. Ethanol:NADP+ oxidoreductase (EC 1.1.1.1, 1.1.1.184, 1.1.1.191, 1.1.1.2, 1.1.1.21, 1.1.1.215, 1.1.1.263, 1.1.1.265, 1.1.1.283, 1.1.1.71, 1.1.1.72, 1.1.1.79, 1.1.1.91), encoded by Sthe_2859 or Sthe_3385. KEGG R00746.
- 2 H(+) + 2 ferrocytochrome c + acetaldehyde <=> 2 ferricytochrome c + ethanol in the intracellular. ethanol:cytochrome c oxidoreductase (EC 1.1.2.8), encoded by Sthe_2859 or Sthe_3385. KEGG R05198.
- 2 H(+) + 2 a reduced cytochrome cL + acetaldehyde <=> ethanol + 2 Cytochrome cL in the intracellular. ethanol:cytochrome c oxidoreductase (EC 1.1.2.7), encoded by Sthe_2859 or Sthe_3385. KEGG R09127.
- H(+) + NADH(2-) + Enzyme N6-(lipoyl)lysine <=> dihydrolipoylprotein + NAD(+) in the intracellular. enzyme N6-(dihydrolipoyl)lysine:NAD+ oxidoreductase (EC 1.8.1.4), encoded by Sthe_3478 or Sthe_2057 or Sthe_2058 or Sthe_3475 or Sthe_3476 or Sthe_3477 or Sthe_0229 or Sthe_0230 or Sthe_1933 or Sthe_1934 or Sthe_1935 or Sthe_2121 or Sthe_3132 or Sthe_3133 or Sthe_3224 or Sthe_3225 or Sthe_3226. KEGG R07618.